SRR9220337.asm1 (Gibbons-Lab/2021_microbiome_course_data): Glycerolipid metabolism
Organism: an organism or community that the file does not name
3 reactions and 10 genes.
The model file names no subsystems; reactions are grouped by the subsystem or pathway that their identifiers have in BiGG, VMH, KEGG or MetaCyc, so a group may be only a fragment of its pathway.

1. Alcohol dehydrogenase  glycerol  NADP (ALCD19y), EC 1.1.1.2, 1.1.1.21, 1.1.1.372, 1.1.1.72
   D-Glyceraldehyde + H+ + NADPH <-> Glycerol + NADP+  (cytosol)
   Genes: k141_237_23 or k141_338_67 or k141_578_46 or k141_669_10 or k141_678_7 or k141_73_5
   Rhea 23592, 23593; KEGG R01041; MetaNetX MNXR95711

2. Dihydroxyacetone kinase (DHAK), EC 2.7.1.29
   ATP + Dihydroxyacetone -> ADP + Dihydroxyacetone phosphate + H+  (cytosol)
   Genes: k141_338_28 or k141_559_1
   Rhea 15773, 15774; KEGG R01011; MetaNetX MNXR97361

3. D-Glyceraldehyde dehydrogenase (GLYALDDr), EC 1.2.1.3
   D-Glyceraldehyde + H2O + NAD+ -> (R)-Glycerate + 2 H+ + NADH  (cytosol)
   Genes: k141_73_6 or k141_815_17
   Rhea 30783, 30784; KEGG R01752; MetaNetX MNXR100310